Fatty acid biosynthesis in Homo sapiens
Subsystem of model_modified (SysBioChalmers/EnzymeConstrained_humanModels), a genome-scale metabolic model of Homo sapiens. It holds 56 reactions and 17 genes.

- H2O + palmitoyl-CoA => CoA + H+ + palmitate in the peroxisome. HMR_0709 (EC 3.1.2.2, 3.1.2.22), encoded by ACOT7 or ACOT2 or PPT1 or ACOT1 or PPT2 or EGFL8. PMID 10092594, 6151837.
- dodecanoyl-[ACP] + H2O => [ACP] + H+ + lauric acid in the cytosol. HMR_2172 (EC 3.1.2.14, 3.1.2.21), encoded by FASN.
- [ACP] + acetyl-CoA => acetyl-[ACP] + CoA in the cytosol. HMR_2150 (EC 2.3.1.85), encoded by FASN. PMID 11750882, 4452359, 6137188, 7567999, 7834997, 8962082.
- acetyl-[ACP] + H+ + malonyl-[ACP] => [ACP] + acetoacetyl-[ACP] + CO2 in the cytosol. Acyl-[Acyl-Carrier-Protein]:Malonyl-[Acyl-Carrier-Protein] C-Acyltransferase (Decarboxylating) Fatty Acid Biosynthesis (EC 2.3.1.85), encoded by FASN. PMID 11750882, 4452359, 6137188, 7567999, 7834997, 8962082.
- [ACP] + malonyl-CoA => CoA + malonyl-[ACP] in the cytosol. HMR_2151 (EC 2.3.1.85, 2.3.1.39), encoded by MCAT or FASN. PMID 11750882, 12882974, 4452359, 6137188, 7567999, 7834997, 8962082.
- dodecanoyl-[ACP] + H+ + malonyl-[ACP] => [ACP] + 3-oxotetradecanoyl-[ACP] + CO2 in the cytosol. Dodecanoyl-[Acyl-Carrier-Protein]:Malonyl-[Acyl-Carrier-Protein] C-Acyltransferase (Decarboxylating) Fatty Acid Biosynthesis (EC 2.3.1.85), encoded by FASN. PMID 11750882, 4452359, 6137188, 7567999, 7834997, 8962082.
- butyryl-[ACP] + H+ + malonyl-[ACP] => [ACP] + 3-oxohexanoyl-[ACP] + CO2 in the cytosol. Butyryl-[Acyl-Carrier Protein]:Malonyl-[Acyl-Carrier-Protein] C-Acyltransferase (Decarboxylating) Fatty Acid Biosynthesis (EC 2.3.1.85), encoded by FASN. PMID 11750882, 4452359, 6137188, 7567999, 7834997, 8962082.
- H+ + hexanoyl-[ACP] + malonyl-[ACP] => [ACP] + 3-oxooctanoyl-[ACP] + CO2 in the cytosol. Hexanoyl-[Acyl-Carrier Protein]:Malonyl-[Acyl-Carrier-Protein] C-Acyltransferase (Decarboxylating) Fatty Acid Biosynthesis (EC 2.3.1.85), encoded by FASN. PMID 11750882, 4452359, 6137188, 7567999, 7834997, 8962082.
- H+ + malonyl-[ACP] + octanoyl-[ACP] => [ACP] + 3-oxodecanoyl-[ACP] + CO2 in the cytosol. Octanoyl-[Acyl-Carrier Protein]:Malonyl-[Acyl-Carrier-Protein] C-Acyltransferase (Decarboxylating) Fatty Acid Biosynthesis (EC 2.3.1.85), encoded by FASN. PMID 11750882, 4452359, 6137188, 7567999, 7834997, 8962082.
- decanoyl-[ACP] + H+ + malonyl-[ACP] => [ACP] + 3-oxododecanoyl-[ACP] + CO2 in the cytosol. Decanoyl-[Acyl-Carrier Protein]:Malonyl-[Acyl-Carrier-Protein] C-Acyltransferase (Decarboxylating) Fatty Acid Biosynthesis (EC 2.3.1.85), encoded by FASN. PMID 11750882, 4452359, 6137188, 7567999, 7834997, 8962082.
- H+ + malonyl-[ACP] + tetradecanoyl-[ACP] => [ACP] + 3-oxohexadecanoyl-[ACP] + CO2 in the cytosol. Tetradecanoyl-[Acyl-Carrier Protein]:Malonyl-[Acyl-Carrier-Protein] C-Acyltransferase (Decarboxylating) Fatty Acid Biosynthesis (EC 2.3.1.85), encoded by FASN. PMID 11750882, 4452359, 6137188, 7567999, 7834997, 8962082.
- H+ + hexadecanoyl-[ACP] + malonyl-[ACP] => [ACP] + CO2 + 3-Oxostearoyl-ACP in the cytosol. 3-Oxoacyl-Acp Synthase, Mitochondrial Polyunsaturated Fatty Acid Biosynthesis (EC 2.3.1.85), encoded by OXSM. PMID 11750882, 4452359, 6137188, 7567999, 7834997, 8962082.
- H+ + NADPH + 3-Oxostearoyl-ACP => NADP+ + 3-Hydroxystearoyl-ACP in the cytosol. Fatty Acid Synthase Polyunsaturated Fatty Acid Biosynthesis (EC 2.3.1.85), encoded by FASN. PMID 11750882, 4452359, 6137188, 7567999, 7834997, 8962082.
- 3-Hydroxystearoyl-ACP => H2O + (2E)-Octadecenoyl-ACP in the cytosol. Fatty Acid Synthase Polyunsaturated Fatty Acid Biosynthesis (EC 2.3.1.85), encoded by FASN. PMID 7567999.
- H+ + NADPH + (2E)-Octadecenoyl-ACP => NADP+ + Stearoyl-ACP in the cytosol. Fatty Acid Synthase Polyunsaturated Fatty Acid Biosynthesis (EC 2.3.1.85), encoded by FASN. PMID 7567999.
- H2O + tetradecanoyl-[ACP] => [ACP] + H+ + myristic acid in the cytosol. HMR_2177 (EC 3.1.2.14, 2.3.1.85), encoded by FASN.
- H2O + hexadecanoyl-[ACP] => [ACP] + H+ + palmitate in the cytosol. HMR_2182 (EC 3.1.2.14, 2.3.1.85), encoded by FASN. PMID 7567999.
- H2O + tridecanoyl-[ACP] => [ACP] + tridecylic acid in the cytosol. HMR_2248 (EC 3.1.2.14, 2.3.1.85), encoded by FASN.
- H2O + pentadecanoyl-[ACP] => [ACP] + pentadecylic acid in the cytosol. HMR_2253 (EC 3.1.2.14, 2.3.1.85), encoded by FASN.
- H2O + heptadecanoyl-[ACP] => [ACP] + margaric acid in the cytosol. HMR_2258 (EC 3.1.2.14, 2.3.1.85), encoded by FASN.
- H+ + NADH + O2 + palmitoyl-CoA => 2 H2O + NAD+ + palmitoleoyl-CoA in the cytosol. Palmitoyl Coenzyme A Desaturase (N-C16:0CoA -> N-C16:1CoA) (EC 1.14.19.1), encoded by SCD. PMID 14967823.
- H+ + malonyl-CoA + palmitoleoyl-CoA => CO2 + CoA + 3-Oxo-Cis-9-Octadecenoyl Coenzyme A in the cytosol. RE3241 (EC 2.3.1.16), encoded by ELOVL5 or ELOVL6 or ELOVL2. PMID 10970790.
- H+ + linolenoyl-CoA + NADH + O2 => (6Z,9Z,12Z,15Z)-octadecatetraenoyl-CoA + 2 H2O + NAD+ in the cytosol. Fatty Acyl Coenzyme A Desaturase (N-C18:2CoA -> N-C18:3CoA) (EC 1.14.19.1), encoded by FADS2.
- (6Z,9Z,12Z,15Z)-octadecatetraenoyl-CoA + 5 H+ + malonyl-CoA + 4 NADPH + O2 => (8Z,11Z,14Z,17Z)-eicosatetraenoyl-CoA + CO2 + CoA + 3 H2O + 4 NADP+ in the cytosol. Fatty-Acyl Coenzyme A Elongation (N-C20:4CoA) (EC 2.3.1.86), encoded by ELOVL5 or ELOVL6 or ELOVL2. PMID 11138005, 15189125.
- (8Z,11Z,14Z,17Z)-eicosatetraenoyl-CoA + H+ + NADH + O2 => (5Z,8Z,11Z,14Z,17Z)-eicosapentaenoyl-CoA + 2 H2O + NAD+ in the cytosol. Fatty Acyl Coenzyme A Desaturase (N-C20:4CoA -> N-C20:5CoA) (EC 1.14.19.1), encoded by FADS1.
- (5Z,8Z,11Z,14Z,17Z)-eicosapentaenoyl-CoA + 5 H+ + malonyl-CoA + 4 NADPH + O2 => (7Z,10Z,13Z,16Z,19Z)-docosapentaenoyl-CoA + CO2 + CoA + 3 H2O + 4 NADP+ in the cytosol. Fatty-Acyl Coenzyme A Elongation (N-C20:5CoA) (EC 2.3.1.86), encoded by ELOVL5 or ELOVL6 or ELOVL2. PMID 11138005, 15189125.
- H+ + NADH + O2 + stearoyl-CoA => 2 H2O + NAD+ + oleoyl-CoA in the cytosol. Stearoyl Coenzyme A Desaturase (N-C18:0CoA -> N-C18:1CoA) (EC 1.14.19.1), encoded by SCD. PMID 14967823.
- H+ + NADH + O2 + oleoyl-CoA => (6Z,9Z)-octadecadienoyl-CoA + 2 H2O + NAD+ in the cytosol. Fatty Acyl Coenzyme A Desaturase (N-C18:1CoA -> N-C18:2CoA) (EC 1.14.99.25), encoded by FADS2.
- H+ + NADH + O2 + stearoyl-CoA => 2 H2O + NAD+ + 11-Octadecenoyl Coenzyme A in the cytosol. Stearoyl Coenzyme A Desaturase (N-C18:0CoA -> N-C18:1CoA) (EC 1.14.19.1), encoded by SCD. PMID 14967823.
- H+ + NADH + O2 + 11-Octadecenoyl Coenzyme A => (6Z,9Z)-octadecadienoyl-CoA + 2 H2O + NAD+ in the cytosol. Fatty Acyl Coenzyme A Desaturase (N-C18:1CoA -> N-C18:2CoA) (EC 1.14.19.1), encoded by FADS2.
- H+ + NADH + O2 + stearoyl-CoA => (2E)-octadecenoyl-CoA + 2 H2O + NAD+ in the cytosol. Stearoyl Coenzyme A Desaturase (N-C18:0CoA -> N-C18:1CoA) (EC 1.14.19.1), encoded by SCD. PMID 14967823.
- (2E)-octadecenoyl-CoA + H+ + NADH + O2 => (6Z,9Z)-octadecadienoyl-CoA + 2 H2O + NAD+ in the cytosol. Fatty Acyl Coenzyme A Desaturase (N-C18:1CoA -> N-C18:2CoA) (EC 1.14.99.25), encoded by FADS2.
- H+ + linoleoyl-CoA + NADH + O2 => gamma-linolenoyl-CoA + 2 H2O + NAD+ in the cytosol. Fatty Acyl Coenzyme A Desaturase (N-C18:2CoA -> N-C18:3CoA) (EC 1.14.99.25), encoded by FADS2 or FADS1.
- gamma-linolenoyl-CoA + 5 H+ + malonyl-CoA + 4 NADPH + O2 => CO2 + CoA + dihomo-gamma-linolenoyl-CoA + 3 H2O + 4 NADP+ in the cytosol. Fatty-Acyl Coenzyme A Elongation (N-C18:3CoA) (EC 2.3.1.86), encoded by ELOVL5 or ELOVL6 or ELOVL2. PMID 11138005, 15189125.
- dihomo-gamma-linolenoyl-CoA + H+ + NADH + O2 => arachidonyl-CoA + 2 H2O + NAD+ in the cytosol. Fatty Acyl Coenzyme A Desaturase (N-C20:3CoA -> N-C20:4CoA) (EC 1.14.19.1), encoded by FADS1.
- arachidonyl-CoA + 5 H+ + malonyl-CoA + 4 NADPH + O2 => (7Z,10Z,13Z,16Z)-docosatetraenoyl-CoA + CO2 + CoA + 3 H2O + 4 NADP+ in the cytosol. Fatty-Acyl Coenzyme A Elongation (N-C20:4CoA) (EC 2.3.1.86), encoded by ELOVL5 or ELOVL6 or ELOVL2. PMID 11138005, 15189125.
- acetyl-CoA + 9 H+ + 3 malonyl-CoA + 6 NADPH => 3 CO2 + 3 CoA + 3 H2O + 6 NADP+ + octanoyl-CoA in the cytosol. Fatty Acyl Coenzyme A Synthase (N-C8:0CoA), Lumped Reaction (EC 2.3.1.86), encoded by FASN. PMID 11756679, 15507492, 2669958.
- HMA + NADP+ => 3-oxotetradecanoyl-[ACP] + NADPH in the cytosol. (3R)-3-Hydroxytetradecanoyl-[Acyl-Carrier-Protein]:NADP+ Oxidoreductase Fatty Acid Biosynthesis (EC 2.3.1.85), encoded by FASN. PMID 11750882, 4452359, 6137188, 7567999, 7834997, 8962082.
- H+ + malonyl-CoA + eicosanoyl-CoA => CO2 + CoA + 3-oxodocosanoyl-CoA in the extracellular. RE0569, encoded by LOXL2. PMID 10479480.
- H+ + malonyl-CoA + palmitoleoyl-CoA => CO2 + CoA + 3-Oxo-Cis-9-Octadecenoyl Coenzyme A in the endoplasmic reticulum. RE3241 (EC 2.3.1.16), encoded by ELOVL5 or ELOVL1 or ELOVL6 or ELOVL2. PMID 10970790.
- H+ + NADPH + 3-Oxo-Cis-9-Octadecenoyl Coenzyme A <=> NADP+ + 3(S)-Hydroxy-Cis-9-Octadecenoyl Coenzyme A in the endoplasmic reticulum. RE3242 (EC 4.2.1.17), encoded by ELOVL1. PMID 10970790.
- 3(S)-Hydroxy-Cis-9-Octadecenoyl Coenzyme A <=> H2O + Trans,Cis-2,9-Octadecadienoyl Coenzyme A in the endoplasmic reticulum. RE3243 (EC 4.2.1.17), encoded by ELOVL1. PMID 10970790, 11567032, 2114179.
- H+ + NADPH + Trans,Cis-2,9-Octadecadienoyl Coenzyme A <=> NADP+ + oleoyl-CoA in the endoplasmic reticulum. RE3244, encoded by ELOVL1. PMID 10970790.
- H+ + malonyl-CoA + oleoyl-CoA => CO2 + CoA + 3-oxo-11-cis-eicosenoyl-CoA in the endoplasmic reticulum. RE3224, encoded by ELOVL5 or ELOVL1 or ELOVL6 or ELOVL2. PMID 10970790.
- H+ + NADPH + 3-oxo-11-cis-eicosenoyl-CoA <=> NADP+ + 3(S)-hydroxy-11-cis-eicosenoyl-CoA in the endoplasmic reticulum. RE3227, encoded by ELOVL1. PMID 10970790.
- 3(S)-hydroxy-11-cis-eicosenoyl-CoA <=> H2O + trans,cis-2,11-eicosadienoyl-CoA in the endoplasmic reticulum. RE3228, encoded by ELOVL1. PMID 10970790.
- H+ + NADPH + trans,cis-2,11-eicosadienoyl-CoA <=> (11Z)-eicosenoyl-CoA + NADP+ in the endoplasmic reticulum. RE3229, encoded by ELOVL1. PMID 10970790.
- (11Z)-eicosenoyl-CoA + H+ + malonyl-CoA => CO2 + CoA + 3-oxo-13cis-docosenoyl-CoA in the endoplasmic reticulum. RE3225, encoded by ELOVL5 or ELOVL1 or ELOVL6 or ELOVL2. PMID 10970790.
- H+ + NADPH + 3-oxo-13cis-docosenoyl-CoA <=> NADP+ + 3(S)-hydroxy-13-cis-docosenoyl-CoA in the endoplasmic reticulum. RE3230, encoded by ELOVL1. PMID 10970790.
- 3(S)-hydroxy-13-cis-docosenoyl-CoA <=> H2O + trans,cis-2,13-docosadienoyl-CoA in the endoplasmic reticulum. RE3231, encoded by ELOVL1. PMID 10970790.
- H+ + NADPH + trans,cis-2,13-docosadienoyl-CoA <=> (13Z)-docosenoyl-CoA + NADP+ in the endoplasmic reticulum. RE3232, encoded by ELOVL1. PMID 10970790.
- (13Z)-docosenoyl-CoA + H+ + malonyl-CoA => CO2 + CoA + 3-oxo-cis-15-tetracosaenoyl-CoA in the endoplasmic reticulum. RE3226, encoded by ELOVL5 or ELOVL1 or ELOVL6 or ELOVL2. PMID 10970790.
- H+ + NADPH + 3-oxo-cis-15-tetracosaenoyl-CoA <=> NADP+ + 3(S)-hydroxy-cis-15-tetracosaenoyl-CoA in the endoplasmic reticulum. RE3234 (EC 1.1.1.35), encoded by ELOVL1. PMID 10970790.
- 3(S)-hydroxy-cis-15-tetracosaenoyl-CoA <=> H2O + trans,cis-2,15-tetracosadienoyl-CoA in the endoplasmic reticulum. RE3235 (EC 1.1.1.35), encoded by ELOVL1. PMID 10970790.
- H+ + NADPH + trans,cis-2,15-tetracosadienoyl-CoA <=> (15Z)-tetracosenoyl-CoA + NADP+ in the endoplasmic reticulum. RE3236, encoded by ELOVL1. PMID 10970790.
- H+ + myristoyl-CoA + NADH + O2 => 2 H2O + NAD+ + Tetradecenoyl Coenzyme A (N-C14:1) in the cytosol. Desaturation of Myristic Acid to 9-Tetradecenoic Acid (EC 1.14.19.1), encoded by FADS2.